A KEGG organism pathway
Organism: Escherichia coli JJ1886 (Prokaryotes > Bacteria > Enterobacteria > Escherichia)
Projected from a reference pathway through KEGG orthologs, so not all of it need apply to this organism.

## Reactions
1-Hydroxymethylnaphthalene => 1-Naphthaldehyde. 1-Hydroxymethylnaphthalene + NAD+ <=> 1-Naphthaldehyde + NADH + H+ (R06917, EC 1.1.1.1). Catalysed by S-(hydroxymethyl)glutathione dehydrogenase / alcohol dehydrogenase: P423_01870; acetaldehyde dehydrogenase / alcohol dehydrogenase: P423_07010; alcohol dehydrogenase, propanol-preferring: adhP (P423_08215); alcohol dehydrogenase: P423_19965.
(2-Naphthyl)methanol => 2-Naphthaldehyde. (2-Naphthyl)methanol + NAD+ <=> 2-Naphthaldehyde + NADH + H+ (R06927, EC 1.1.1.1). Catalysed by S-(hydroxymethyl)glutathione dehydrogenase / alcohol dehydrogenase: P423_01870; acetaldehyde dehydrogenase / alcohol dehydrogenase: P423_07010; alcohol dehydrogenase, propanol-preferring: adhP; alcohol dehydrogenase: P423_19965.

This pathway is Naphthalene degradation - Escherichia coli JJ1886.
KEGG pathway ecoj00626
Class: Metabolism > Xenobiotics biodegradation and metabolism
